Reactions with no subsystem in an organism or community that the file does not name
Subsystem of NP_bin_53_pep (JianfengLiu1/Biohydrogen_GEMs_iMeta), a genome-scale metabolic model of an organism or community that the file does not name. It holds 17 reactions and 4 genes.

- ATP + Ammonia + UTP -> ADP + CTP + H+ + Phosphate in the cytosol. CTP synthase (NH3), encoded by NP_bin_53_GM001298.
- 0.000223 10-Formyltetrahydrofolate + 0.513689 L-Alanine + 0.000223 S-Adenosyl-L-methionine + 0.295792 L-Arginine + 0.241055 L-Asparagine + 0.241055 L-Aspartate + 54.1248 ATP + 0.005205 Calcium + 0.005205 Chloride + 0.000576 CoA + 0.0001 Co2+ + 0.133508 CTP + 0.000709 Copper + 0.09158 L-Cysteine + 0.026166 DATP + 0.027017 DCTP + 0.027017 DGTP + 0.026166 DTTP + 0.000223 FAD + 0.006715 Fe2+ + 0.007808 Iron (Fe3+) + 0.26316 L-Glutamine + 0.26316 L-Glutamate + 0.612638 Glycine + 0.215096 GTP + 48.6015 H2O + 0.094738 L-Histidine + 0.290529 L-Isoleucine + 0.195193 Potassium + 0.450531 L-Leucine + 0.343161 L-Lysine + 0.153686 L-Methionine + 0.008675 Magnesium + 0.000223 5,10-Methylenetetrahydrofolate + 0.000691 Manganese + 0.0001 Menaquinol 8 + 0.001831 NAD+ + 0.000447 NADP+ + 0.185265 L-Phenylalanine + 0.221055 L-Proline + 0.000223 Pyridoxal 5'-phosphate + 0.000223 Riboflavin C17H20N4O6 + 0.215792 L-Serine + 0.004338 Sulfate + 0.000223 5,6,7,8-Tetrahydrofolate + 0.000223 Thiamine diphosphate + 0.253687 L-Threonine + 0.056843 L-Tryptophan + 0.137896 L-Tyrosine + 0.1 Undecaprenyl-diphospho-N-acetylmuramoyl-(N-acetylglucosamine)-L-ala-D-glu-meso-2,6-diaminopimeloyl-D-ala-D-ala + 0.144104 UTP + 0.423162 L-Valine + 0.000341 Zinc -> 53.95 ADP + 53.95 H+ + 53.9457 Phosphate + 0.773903 Diphosphate in the cytosol. Biomass reaction, no gene assigned.
- NAD+ + O-Phospho-4-hydroxy-L-threonine -> 2-Amino-3-oxo-4-phosphonooxybutyrate + H+ + NADH in the cytosol. Pyrodoxine-5-phosphate synthase a, encoded by NP_bin_53_GM000396.
- 2-Amino-3-oxo-4-phosphonooxybutyrate + H+ -> 3-Amino-2-oxopropyl phosphate + CO2 in the cytosol. Pyrodoxine-5-phosphate synthase b, no gene assigned.
- 3-Amino-2-oxopropyl phosphate + 1-deoxy-D-xylulose 5-phosphate <-> 2 H2O + H+ + Pyridoxine 5'-phosphate + Phosphate in the cytosol. Pyrodoxine-5-phosphate synthase c, encoded by NP_bin_53_GM001854.
- 4-Methyl-2-oxopentanoate + L-Tyrosine <-> 3-(4-Hydroxyphenyl)pyruvate + L-Leucine in the cytosol. Aromatic amino acid aminotransferase tyrosine, encoded by NP_bin_53_GM001943.
- (S)-3-Methyl-2-oxopentanoate + L-Tyrosine <-> 3-(4-Hydroxyphenyl)pyruvate + L-Isoleucine in the cytosol. Aromatic amino acid aminotransferase tyrosine, encoded by NP_bin_53_GM001943.
- Phenylpyruvate + L-Tyrosine <-> 3-(4-Hydroxyphenyl)pyruvate + L-Phenylalanine in the cytosol. Aromatic amino acid aminotransferase tyrosine, encoded by NP_bin_53_GM001943.
- Indolepyruvate + L-Tyrosine <-> 3-(4-Hydroxyphenyl)pyruvate + L-Tryptophan in the cytosol. Aromatic amino acid aminotransferase tyrosine, encoded by NP_bin_53_GM001943.
- Indolepyruvate + L-Phenylalanine <-> Phenylpyruvate + L-Tryptophan in the cytosol. Aromatic amino acid aminotransferase phenylalanine, encoded by NP_bin_53_GM001943.
- 4-Methyl-2-oxopentanoate + L-Phenylalanine <-> L-Leucine + Phenylpyruvate in the cytosol. Aromatic amino acid aminotransferase phenylalanine, encoded by NP_bin_53_GM001943.
- 4-Methyl-2-oxopentanoate + L-Tryptophan <-> Indolepyruvate + L-Leucine in the cytosol. Aromatic amino acid aminotransferase tryptophan, encoded by NP_bin_53_GM001943.
- (S)-3-Methyl-2-oxopentanoate + L-Tryptophan <-> L-Isoleucine + Indolepyruvate in the cytosol. Aromatic amino acid aminotransferase tryptophan, encoded by NP_bin_53_GM001943.
- (S)-3-Methyl-2-oxopentanoate + L-Phenylalanine <-> L-Isoleucine + Phenylpyruvate in the cytosol. Aromatic amino acid aminotransferase phenylalanine, encoded by NP_bin_53_GM001943.
- L-Homoserine -> 2-Oxobutanoate + Ammonium in the cytosol. Homoserine deaminase (EC 4.4.1.1), no gene assigned.
- NADH <-> NAD+ in the cytosol. NADH, no gene assigned.
- NADPH <-> NADP+ in the cytosol. NADPH, no gene assigned.

Genes: NP_bin_53_GM001298, NP_bin_53_GM000396, NP_bin_53_GM001854, NP_bin_53_GM001943